Pentose and glucuronate interconversions in Pseudolactococcus reticulitermitis
Subsystem of 2025039.0 (lanl/friendlyNets), a genome-scale metabolic model of Pseudolactococcus reticulitermitis. It holds 5 reactions and 6 genes.
The model file names no subsystems; reactions are grouped by the subsystem or pathway that their identifiers have in BiGG, VMH, KEGG or MetaCyc, so a group may be only a fragment of its pathway.

reaction | equation | compartment | EC | gene rule | PMID
5-Dehydro-4-deoxy-D-glucuronate ketol-isomerase | 5-Dehydro-4-deoxy-D-glucuronate ⇌ 2,5-Diketo-3-deoxy-D-gluconate | cytosol | 5.3.1.17 | WP_094784174.1 | -
2-Dehydro-3-deoxy-D-gluconate:NAD+ 5-oxidoreductase | 2-keto-3-deoxygluconate + NAD ⇌ NADH + H+ + 2,5-Diketo-3-deoxy-D-gluconate | cytosol | 1.1.1.125, 1.1.1.127 | WP_094784176.1 | -
UTP:alpha-D-glucose-1-phosphate uridylyltransferase | UTP + Glucose-1-phosphate → PPi + UDP-glucose | cytosol | 2.7.7.9 | WP_094784638.1 | -
UDP-glucose:NAD+ 6-oxidoreductase | 2 NAD + UDP-glucose + H2O ⇌ 2 NADH + UDPglucuronate + 3 H+ | cytosol | 1.1.1.22 | WP_094783667.1 | -
L-Arabitol:NADP+ 1-oxidoreductase | L-Lyxitol + NADP ⇌ L-Arabinose + NADPH + H+ | cytosol | 1.1.1.21 | WP_094785088.1 or WP_094784498.1 | -